One subsystem of workspaceTestingODEs20thAug (franciscozorrilla/Chalmers-iGEM2018), a genome-scale metabolic model of an organism or community that the file does not name: 25 reactions.

1. Medium-Chain Acyl Coenzyme A Dehydrogenase, EC 1.3.8.7, 1.3.8.8, 1.3.8.9
   (13Z)-eicosenoyl-CoA + FAD ⇌ FADH2 + trans,cis-2,13-eicosadienoyl-CoA  (mitochondria)

2. Enoyl Coenzyme A Hydratase, EC 4.2.1.17
   H2O + trans,cis-2,13-eicosadienoyl-CoA ⇌ 3(S)-hydroxy-13-cis-eicosenoyl-CoA  (mitochondria)

3. 3-Hydroxyacyl Coenzyme A Dehydrogenase, EC 1.1.1.35, 1.1.1.211
   3(S)-hydroxy-13-cis-eicosenoyl-CoA + NAD+ ⇌ 3-oxo-13-cis-eicosenoyl-CoA + H+ + NADH  (mitochondria)

4. Acetyl Coenzyme A C-Acyltransferase, EC 2.3.1.16, 1.1.1.211
   3-oxo-13-cis-eicosenoyl-CoA + CoA ⇌ acetyl-CoA + cis-vaccenoyl-CoA  (mitochondria)

5. Acetyl Coenzyme A C-Acyltransferase, EC 2.3.1.16, 1.1.1.211
   3-oxo-11-cis-octadecenoyl-CoA + CoA ⇌ acetyl-CoA + palmitoleoyl-CoA  (mitochondria)

6. HMR_3256, EC 2.3.1.16, 1.1.1.211
   3-oxopalmitoleoyl-CoA + CoA ⇌ (7Z)-tetradecenoyl-CoA + acetyl-CoA  (mitochondria)

7. HMR_3258, EC 1.3.8.7, 1.3.8.8, 1.3.8.9
   (7Z)-tetradecenoyl-CoA + FAD ⇌ FADH2 + trans,cis-myristo-2,7-dienoyl-CoA  (mitochondria)

8. HMR_3260, EC 4.2.1.17
   H2O + trans,cis-myristo-2,7-dienoyl-CoA ⇌ cis-(3S)-hydroxytetradec-7-enoyl-CoA  (mitochondria)

9. HMR_3262, EC 1.1.1.35, 1.1.1.211
   cis-(3S)-hydroxytetradec-7-enoyl-CoA + NAD+ ⇌ 3-oxomyrist-7-enoyl-CoA + H+ + NADH  (mitochondria)

10. HMR_3264, EC 2.3.1.16, 1.1.1.211
   3-oxomyrist-7-enoyl-CoA + CoA ⇌ (5Z)-dodecenoyl-CoA + acetyl-CoA  (mitochondria)

11. HMR_3272, EC 5.3.3.8
   (2E)-dodecenoyl-CoA ⇌ (5Z)-dodecenoyl-CoA  (mitochondria)

12. HMR_3250, EC 1.3.8.7, 1.3.8.8, 1.3.8.9
   FAD + palmitoleoyl-CoA ⇌ FADH2 + trans,cis-hexadeca-2,9-dienoyl-CoA  (mitochondria)

13. HMR_3252, EC 4.2.1.17
   H2O + trans,cis-hexadeca-2,9-dienoyl-CoA ⇌ (S)-3-hydroxypalmitoleoyl-CoA  (mitochondria)

14. HMR_3254, EC 1.1.1.35, 1.1.1.211
   (S)-3-hydroxypalmitoleoyl-CoA + NAD+ ⇌ 3-oxopalmitoleoyl-CoA + H+ + NADH  (mitochondria)

15. Medium-Chain Acyl Coenzyme A Dehydrogenase, EC 1.3.8.7, 1.3.8.8, 1.3.8.9
   cis-vaccenoyl-CoA + FAD ⇌ FADH2 + trans,cis-octadeca-2,11-dienoyl-CoA  (mitochondria)

16. Enoyl Coenzyme A Hydratase, EC 4.2.1.17
   H2O + trans,cis-octadeca-2,11-dienoyl-CoA ⇌ (S)-3-hydroxy-11-cis-octadecenoyl-CoA  (mitochondria)

17. 3-Hydroxyacyl Coenzyme A Dehydrogenase, EC 1.1.1.35, 1.1.1.211
   (S)-3-hydroxy-11-cis-octadecenoyl-CoA + NAD+ ⇌ 3-oxo-11-cis-octadecenoyl-CoA + H+ + NADH  (mitochondria)

18. HMR_3356, EC 1.3.3.6
   (13Z)-eicosenoyl-CoA + O2 ⇌ H2O2 + trans,cis-2,13-eicosadienoyl-CoA  (peroxisome)

19. HMR_3357, EC 4.2.1.17
   H2O + trans,cis-2,13-eicosadienoyl-CoA ⇌ 3(S)-hydroxy-13-cis-eicosenoyl-CoA  (peroxisome)

20. HMR_3358, EC 1.1.1.35, 1.1.1.211
   3(S)-hydroxy-13-cis-eicosenoyl-CoA + NAD+ ⇌ 3-oxo-13-cis-eicosenoyl-CoA + H+ + NADH  (peroxisome)

21. HMR_3359, EC 2.3.1.16
   3-oxo-13-cis-eicosenoyl-CoA + CoA ⇌ acetyl-CoA + cis-vaccenoyl-CoA  (peroxisome)

22. HMR_3363, EC 2.3.1.16
   3-oxo-11-cis-octadecenoyl-CoA + CoA ⇌ acetyl-CoA + palmitoleoyl-CoA  (peroxisome)

23. HMR_3360, EC 1.3.3.6
   cis-vaccenoyl-CoA + O2 ⇌ H2O2 + trans,cis-octadeca-2,11-dienoyl-CoA  (peroxisome)

24. HMR_3361, EC 4.2.1.17
   H2O + trans,cis-octadeca-2,11-dienoyl-CoA ⇌ (S)-3-hydroxy-11-cis-octadecenoyl-CoA  (peroxisome)

25. HMR_3362, EC 1.1.1.35, 1.1.1.211
   (S)-3-hydroxy-11-cis-octadecenoyl-CoA + NAD+ ⇌ 3-oxo-11-cis-octadecenoyl-CoA + H+ + NADH  (peroxisome)

Subsystem: Beta oxidation of unsaturated fatty acids (n-7) (mitochondrial)